SRR9274579.asm1 (Gibbons-Lab/2021_microbiome_course_data): Alternate Carbon and Nitrogen source, Amines and Polyamines Metabolism
Organism: an organism or community that the file does not name
8 reactions and 1 gene.
The model file names no subsystems; reactions are grouped by the subsystem or pathway that their identifiers have in BiGG, VMH, KEGG or MetaCyc, so a group may be only a fragment of its pathway.

- Betaine aldehyde + H2O + Nicotinamide adenine dinucleotide phosphate => Glycine betaine + 2 H+ + Nicotinamide adenine dinucleotide phosphate - reduced in the cytosol. Betaine-aldehyde dehydrogenase (EC 1.2.1.8), encoded by k141_1117_18.
- Choline sulfate + H2O => Choline + H+ + Sulfate in the cytosol. CHOLINE-SULFATASE-RXN (EC 3.1.6.6), no gene assigned.
- Creatine cytosol + H2O => Sarcosine + Urea in the cytosol. Creatinase, no gene assigned.
- O2 + Sarcosine + 5,6,7,8-Tetrahydrofolate => Glycine + Hydrogen peroxide + 5,10-Methylenetetrahydrofolate in the cytosol. Sarcosine oxidase  tetrahydrofolate dependent, no gene assigned.
- L-Carnitine + Nicotinamide adenine dinucleotide => 3 dehydrocarnitine + H+ + Nicotinamide adenine dinucleotide - reduced in the cytosol. Carnitine 3 dehydrogenase, no gene assigned.
- 3 dehydrocarnitine + Succinyl-CoA => 3 dehydrocarnitine coenzyme A + Succinate in the cytosol. 3 oxoacid CoA transferase  Succinyl CoA dehydrocarnitine, no gene assigned.
- Coenzyme A + 3 dehydrocarnitine coenzyme A <=> Acetyl-CoA + Glycine betaine coenzyme A in the cytosol. Glycine betaine CoA C acetyltransferase, no gene assigned.
- Glycine betaine coenzyme A + H2O => Coenzyme A + Glycine betaine + H+ in the cytosol. Glycine betaine CoA thioesterase, no gene assigned.